One subsystem of 359787.11 (emmamglass/PATHGENN), a genome-scale metabolic model of Staphylococcus aureus subsp. aureus JH1: 4 reactions and 8 genes.
The model file names no subsystems; reactions are grouped by the subsystem or pathway that their identifiers have in BiGG, VMH, KEGG or MetaCyc, so a group may be only a fragment of its pathway.
Identifiers like sau:SA1924 are KEGG genes, often of other species, which seem to stand in for this genome's matching genes.

reaction | equation | compartment | EC | gene rule | PMID
Chloroacetaldehyde:NAD+ oxidoreductase | 2-Chloroethanal + H2O + NAD <-> Chloroacetic acid + NADH + 2 H+ | cytosol | 1.2.1.-, 1.2.1.3 | sau:SA1924 or sah:SaurJH1_2010 or sau:SA0162 | -
cis-3-Chloro-2-propene-1-ol:NAD+ oxidoreductase | cis-3-Chloro-2-propene-1-ol + NAD <-> NADH + H+ + cis-3-Chloroallyl aldehyde | cytosol | 1.1.1.1 | reh:H16_B1699 or sah:SaurJH1_0643 or sau:SA0143 or bals:HWV54_06770 | -
rxn06890 | cis-3-Chloroallyl aldehyde + H2O -> cis-3-Chloroacrylic acid + 3 H+ | cytosol | 1.2.1.3 | sau:SA1924 or sah:SaurJH1_2010 or sau:SA0162 | -
Reduced Ferredoxin:Acetylene Oxidoreductase (Atp-Hydrolysing) | Ethyne + H2O + ATP + H+ + Reducedferredoxin <-> Ethylene + ADP + Phosphate + Oxidizedferredoxin | cytosol | 1.18.6.1 | mfs:MFS40622_1279 | -

Genes: sau:SA1924, sah:SaurJH1_2010, sau:SA0162, reh:H16_B1699, sah:SaurJH1_0643, sau:SA0143, bals:HWV54_06770, mfs:MFS40622_1279

Subsystem: Chloroalkane and chloroalkene degradation